Pathway: Bacterial secretion system - Lysinibacillus sp. SGAir0095
KEGG pathway lyg03070
Organism: Lysinibacillus sp. SGAir0095 (Prokaryotes > Bacteria > Bacilli > Lysinibacillus)
Genes are placed on KEGG's reference pathway by orthology. The organism may not use every step.
Class: Environmental Information Processing > Membrane transport

Gram-negative bacteria secrete a wide range of proteins whose functions include biogenesis of organelles, such as pilli and flagella, nutrient acquisition, virulence, and efflux of drugs and other toxins. Six distinct secretion systems have been shown to mediate protein export through the inner and outer membranes of Gram-negative bacteria. These pathways are highly conserved throughout the Gram-negative bacterial species. In Gram-positive bacteria, secreted proteins are commonly translocated across the single membrane by the Sec pathway or the two-arginine (Tat) pathway.

Genes
  C1N55_12830: protein translocase subunit SecDF [K12257]
  C1N55_19740: preprotein translocase subunit SecE [K03073]
  C1N55_16155: preprotein translocase subunit SecG [K03075]
  C1N55_19545: preprotein translocase subunit SecY [K03076]
  yajC (C1N55_12850): preprotein translocase subunit YajC [K03210]
  C1N55_18530: OxaA precursor [K03217]
  C1N55_20405: OxaA precursor [K03217]
  secA2 (C1N55_04550): accessory Sec system translocase SecA2 [K03070; EC 7.4.2.8]
  C1N55_04920: preprotein translocase subunit SecA [K03070; EC 7.4.2.8]
  C1N55_06090: signal recognition particle-docking protein FtsY [K03110]
  C1N55_06105: signal recognition particle protein [K03106; EC 3.6.5.4]
  C1N55_18310: twin-arginine translocase TatA/TatE family subunit [K03116]
  C1N55_11655: twin-arginine translocase TatA/TatE family subunit [K03116]
  C1N55_11660: twin-arginine translocase TatA/TatE family subunit [K03116]
  C1N55_19925: twin-arginine translocase TatA/TatE family subunit [K03116]
  tatC (C1N55_18305): twin-arginine translocase subunit TatC [K03118]
  tatC (C1N55_11650): twin-arginine translocase subunit TatC [K03118]
  tatC (C1N55_19930): twin-arginine translocase subunit TatC [K03118]
